Primary bile acid biosynthesis in Listeria monocytogenes SLCC2479
Subsystem of Path2Models BMID000000142159, a genome-scale metabolic model of Listeria monocytogenes SLCC2479. It holds 2 reactions and 2 genes.
The model assigns no subsystems; reactions are grouped by the KEGG pathway of their KEGG reaction, so a group may be only a fragment of its pathway. Arrows are two-way because the pipeline did not curate directions.

- glycocholate + H2O ⇌ glycine + cholate in the intracellular. Glycocholate amidohydrolase (EC 3.5.1.24), encoded by LMOSLCC2479_0449 or LMOSLCC2479_2130.
- H2O + Taurocholate ⇌ taurine + cholate in the intracellular. Taurocholate amidohydrolase (EC 3.5.1.24), encoded by LMOSLCC2479_0449 or LMOSLCC2479_2130.